EMBL GEMs Lactobacillus suebicus DSM 5007 KCTC 3549: Pentose phosphate pathway
Organism: Lactobacillus suebicus DSM 5007 KCTC 3549
10 reactions and 14 genes.
The model file names no subsystems; reactions are grouped by the subsystem or pathway that their identifiers have in BiGG, VMH, KEGG or MetaCyc, so a group may be only a fragment of its pathway.

- 2-Dehydro-3-deoxy-D-gluconate 6-phosphate → Glyceraldehyde 3-phosphate + Pyruvate in the cytosol. 2-dehydro-3-deoxy-phosphogluconate aldolase (EC 4.1.2.55), encoded by WP_010621971.1.
- Glyceraldehyde 3-phosphate + Sedoheptulose 7-phosphate ⇌ D-Erythrose 4-phosphate + D-Fructose 6-phosphate in the cytosol. Transaldolase (EC 2.2.1.2), encoded by WP_010621334.1 or WP_010622217.1.
- D-Erythrose 4-phosphate + D-Xylulose 5-phosphate ⇌ D-Fructose 6-phosphate + Glyceraldehyde 3-phosphate in the cytosol. Transketolase (EC 2.2.1.1), encoded by WP_010622490.1 or WP_010623069.1.
- Alpha-D-Ribose 5-phosphate + D-Xylulose 5-phosphate ⇌ Glyceraldehyde 3-phosphate + Sedoheptulose 7-phosphate in the cytosol. Transketolase (EC 2.2.1.1), encoded by WP_010622490.1 or WP_010623069.1.
- D-Glucose 6-phosphate + Nicotinamide adenine dinucleotide phosphate ⇌ 6-phospho-D-glucono-1,5-lactone + H+ + Nicotinamide adenine dinucleotide phosphate - reduced in the cytosol. Glucose 6-phosphate dehydrogenase (EC 1.1.1.49), encoded by WP_010621368.1.
- 6-phospho-D-glucono-1,5-lactone + H2O → 6-Phospho-D-gluconate + H+ in the cytosol. 6-phosphogluconolactonase (EC 3.1.1.31), encoded by WP_010622443.1.
- 6-Phospho-D-gluconate + Nicotinamide adenine dinucleotide phosphate → CO2 + Nicotinamide adenine dinucleotide phosphate - reduced + D-Ribulose 5-phosphate in the cytosol. Phosphogluconate dehydrogenase (EC 1.1.1.44), encoded by WP_010621367.1 or WP_010621389.1.
- D-Ribulose 5-phosphate ⇌ D-Xylulose 5-phosphate in the cytosol. Ribulose 5-phosphate 3-epimerase (EC 5.1.3.1), encoded by WP_010622097.1.
- Alpha-D-Ribose 5-phosphate ⇌ D-Ribulose 5-phosphate in the cytosol. Ribose-5-phosphate isomerase (EC 5.3.1.6), encoded by WP_010621039.1 or WP_010621908.1 or WP_010622493.1.
- D-Glucose 6-phosphate ⇌ Beta D glucose 6 phosphate in the cytosol. Glucose 6 phosphate isomerase (EC 5.3.1.9), encoded by WP_010622866.1.

Genes: WP_010621971.1, WP_010621368.1, WP_010622866.1, WP_010621367.1, WP_010621389.1, WP_010622443.1, WP_010622097.1, WP_010621039.1, WP_010621908.1, WP_010622493.1, WP_010621334.1, WP_010622217.1, WP_010622490.1, WP_010623069.1